Proteorhodopsin|Carotenoids in an organism or community that the file does not name
Subsystem of AAA023J06Balanced (celawson87/reverseEcology), a genome-scale metabolic model of an organism or community that the file does not name. It holds 3 reactions and 1 gene.

- 2 Geranylgeranyl diphosphate => PPi + Prephytoene diphosphate in the cytoplasm. Geranylgeranyl-diphosphate:geranylgeranyl-diphosphate (EC 2.5.1.32), encoded by kb|g.236154.CDS.333.
- Prephytoene diphosphate => PPi + Phytoene in the cytoplasm. prephytoene diphosphate:geranylgeranyl-diphosphate (EC 2.5.1.32), encoded by kb|g.236154.CDS.333.
- Prephytoene diphosphate => PPi + 15-cis-Phytoene in the cytoplasm. prephytoene diphosphate:geranylgeranyl-diphosphate (EC 2.5.1.32), encoded by kb|g.236154.CDS.333.